Lactobacillus plantarum strain HFC8 (Tjmoutinho/Lactobacillus): Exchange and demand reactions
Organism: Lactiplantibacillus plantarum
97 reactions.

Boundary reactions, extracellular, both ways: H+; L-methionine R-oxide; Pb; Glycine; L-alanylglycine; ala-L-Thr-L; ala-L-glu-L; Salicin; Cd2+; GLUM; D-Fructose; Glycerol-3-phosphate; H2O; L-Glutamate; Na+; Cu2+; D-Mannitol; Cys-Gly; GLCN; NH3; Fe2+; Maltose; Glycerol; Gly-Met; Phosphate; L-Methionine; Choline sulfate; Zn2+; Choline; ala-L-asp-L; Sucrose; Dulcose; Gly-Phe; D-Serine; L-Serine; Xylose; D-Methionine; N-Acetyl-D-glucosamine; Butyro-betaine; Gly-Cys; Ursin; XAN; Gly-Gln; Allantoin; Riboflavin; Sorbitol; D-Alanine; L-Malate; 2-Oxoglutarate; Cytosine; Mg; D-Mannose; Thiamin; L-Lactate; L-Lysine; BET; Gly-Tyr; fe3; Mn2+; Co2+; ARSENOBETAINE; L-Methionine S-oxide; Hg2+; Ala-Leu; gly-asp-L; D-Glucose; TRHL; D-Ribose; HYXN; crotonobetaine; gly-pro-L; Gly-Leu; BIOT; O2; gly-glu-L; Ala-Gln; Uracil; L-Glutamine; met-L-ala-L; gly-asn-L; K+; Ala-His; CELB; CO2; ocdca; Menaquinone 7; Heme; Lanosterol; L-Valine; Ca2+; Spermidine; Folate; Sulfate; L-Isoleucine; PAN; Cl-.

Boundary reactions, cytosol, both ways: Biomass.